Transport in an organism or community that the file does not name
Subsystem of acAMD-5 (celawson87/reverseEcology), a genome-scale metabolic model of an organism or community that the file does not name. It holds 60 reactions and 66 genes.
The model file names no subsystems; reactions are grouped by the subsystem or pathway that their identifiers have in BiGG, VMH, KEGG or MetaCyc, so a group may be only a fragment of its pathway.

reaction | equation | compartment | EC | gene rule | PMID
rxn05536_c: Dipeptide transport via ABC system (met-ala) | H2O [cytosol] + ATP [cytosol] + met-L-ala-L [extracellular] => ADP [cytosol] + Phosphate [cytosol] + H+ [cytosol] + met-L-ala-L [cytosol] | several | 3.A.1.5.- | acAMD-5_CDS_2223 or acAMD-5_CDS_2226 or acAMD-5_CDS_2225 | -
rxn05168_c: L-Valine-ABC transport | H2O [cytosol] + ATP [cytosol] + L-Valine [extracellular] => ADP [cytosol] + Phosphate [cytosol] + H+ [cytosol] + L-Valine [cytosol] | several | 3.6.3.22 | (acAMD-5_CDS_2485 or acAMD-5_CDS_1596) or (acAMD-5_CDS_2482 or acAMD-5_CDS_1592) or (acAMD-5_CDS_1594 or acAMD-5_CDS_2484) or (acAMD-5_CDS_1593 or acAMD-5_CDS_2481) or (acAMD-5_CDS_1595 or acAMD-5_CDS_2483) | -
rxn05544_c: Dipeptide transport via ABC system (ala-leu) | H2O [cytosol] + ATP [cytosol] + Ala-Leu [extracellular] => ADP [cytosol] + Phosphate [cytosol] + H+ [cytosol] + Ala-Leu [cytosol] | several | 3.6.3.23, 3.A.1.5.- | acAMD-5_CDS_2223 or acAMD-5_CDS_2226 or acAMD-5_CDS_2225 | -
rxn05616_c: magnesium transport in/out via permease (no H+) | Mg [cytosol] <=> Mg [extracellular] | several | 1.A.35.-.- | acAMD-5_CDS_1994 | -
rxn12848_c: Gly-Cys ABC transporters | H2O [cytosol] + ATP [cytosol] + Gly-Cys [extracellular] => ADP [cytosol] + Phosphate [cytosol] + H+ [cytosol] + Gly-Cys [cytosol] | several | 3.A.1.5.- | acAMD-5_CDS_2223 or acAMD-5_CDS_2226 or acAMD-5_CDS_2225 | -
rxn10125_c: NAD(P) transhydrogenase | NADH [cytosol] + NADP [cytosol] + 2 H+ [extracellular] <=> NAD [cytosol] + NADPH [cytosol] + 2 H+ [cytosol] | several | 1.6.1.1 | acAMD-5_CDS_1851 and (acAMD-5_CDS_1850 or acAMD-5_CDS_1849) | -
rxn05145_c: Orthophosphate-ABC transport | H2O [cytosol] + ATP [cytosol] + Phosphate [extracellular] <=> ADP [cytosol] + 2 Phosphate [cytosol] + H+ [cytosol] | several | 3.6.3.27, 3.A.1.7.-, 7.3.2.1 | acAMD-5_CDS_1382 and acAMD-5_CDS_1384 and acAMD-5_CDS_1383 and acAMD-5_CDS_1381 | -
rxn10806_c: cytochrome oxidase bd (menaquinol-8: 2 protons) | 0.5 O2 [cytosol] + 2 H+ [cytosol] + Menaquinol 8 [cytosol] => H2O [cytosol] + 2 H+ [extracellular] + Menaquinone 8 [cytosol] | several | - | acAMD-5_CDS_1426 or acAMD-5_CDS_1427 | -
rxn12851_c: Gly-Try ABC transporters | H2O [cytosol] + ATP [cytosol] + Gly-Tyr [extracellular] => ADP [cytosol] + Phosphate [cytosol] + H+ [cytosol] + Gly-Tyr [cytosol] | several | 3.A.1.5.- | acAMD-5_CDS_2223 or acAMD-5_CDS_2226 or acAMD-5_CDS_2225 | -
rxn10122_c: NADH dehydrogenase (ubiquinone-8 & 3.5 protons) | NADH [cytosol] + 4.5 H+ [cytosol] + Ubiquinone-8 [cytosol] <=> NAD [cytosol] + 3.5 H+ [extracellular] + Ubiquinol-8 [cytosol] | several | 1.6.5.3 | acAMD-5_CDS_2109 and acAMD-5_CDS_2110 and acAMD-5_CDS_2108 and acAMD-5_CDS_2112 and acAMD-5_CDS_2103 and acAMD-5_CDS_2106 and acAMD-5_CDS_2100 and acAMD-5_CDS_2107 and acAMD-5_CDS_2111 and acAMD-5_CDS_2104 and acAMD-5_CDS_2105 and acAMD-5_CDS_2101 and acAMD-5_CDS_836 and acAMD-5_CDS_2102 | -
rxn05175_c: Spermidine-ABC transport | H2O [cytosol] + ATP [cytosol] + Spermidine [extracellular] => ADP [cytosol] + Phosphate [cytosol] + H+ [cytosol] + Spermidine [cytosol] | several | 3.6.3.31 | unknown gene and acAMD-5_CDS_2181 and acAMD-5_CDS_2182 and unknown genes and acAMD-5_CDS_2183 | -
rxn05567_c: Galactitol transport via PEP:Pyr PTS | Phosphoenolpyruvate [cytosol] + Dulcose [extracellular] <=> Pyruvate [cytosol] + Galactitol 1-phosphate [cytosol] | several | - | acAMD-5_CDS_1833 and acAMD-5_CDS_1828 and acAMD-5_CDS_2250 and acAMD-5_CDS_1832 and acAMD-5_CDS_1831 | -
rxn05226_c: Glucose-phosphotransferase (PTS) system | D-Glucose [extracellular] + Phosphoenolpyruvate [cytosol] <=> Pyruvate [cytosol] + D-glucose-6-phosphate [cytosol] | several | - | unknown genes and acAMD-5_CDS_1828 and acAMD-5_CDS_2250 and unknown gene | -
rxn05560_c: D-fructose transport via PEP:Pyr PTS | Phosphoenolpyruvate [cytosol] + D-Fructose [extracellular] <=> Pyruvate [cytosol] + D-fructose-1-phosphate [cytosol] | several | - | acAMD-5_CDS_1828 and acAMD-5_CDS_2250 and unknown genes | -
rxn05647_c: salicin transport via PEP:Pyr PTS | Phosphoenolpyruvate [cytosol] + Salicin [extracellular] <=> Pyruvate [cytosol] + Salicin-6P [cytosol] | several | - | acAMD-5_CDS_1828 and unknown gene and acAMD-5_CDS_2250 and unknown genes | -
rxn05617_c: mannitol transport via PEP:Pyr PTS | Phosphoenolpyruvate [cytosol] + D-Mannitol [extracellular] <=> Pyruvate [cytosol] + D-mannitol-1-phosphate [cytosol] | several | - | acAMD-5_CDS_1828 and unknown gene and acAMD-5_CDS_2250 and unknown genes | -
rxn10184_c: D-sorbitol transport via PEP:Pyr PTS | Phosphoenolpyruvate [cytosol] + Sorbitol [extracellular] <=> Pyruvate [cytosol] + Sorbitol 6-phosphate [cytosol] | several | - | acAMD-5_CDS_1828 and acAMD-5_CDS_2250 and unknown genes | -
rxn05569_c: D-glucosamine transport via PEP:Pyr PTS | Phosphoenolpyruvate [cytosol] + GLUM [extracellular] <=> Pyruvate [cytosol] + D-Glucosamine phosphate [cytosol] | several | - | acAMD-5_CDS_1828 and acAMD-5_CDS_2250 | -
rxn05485_c: N-Acetyl-D-glucosamine transport via PEP:Pyr PTS | Phosphoenolpyruvate [cytosol] + N-Acetyl-D-glucosamine [extracellular] <=> Pyruvate [cytosol] + N-Acetyl-D-glucosamine 6-phosphate [cytosol] | several | - | unknown gene and acAMD-5_CDS_1828 and acAMD-5_CDS_2250 and unknown gene | -
rxn02005_c: trehalose transport via PEP:Pyr PTS | Phosphoenolpyruvate [cytosol] + TRHL [extracellular] <=> Pyruvate [cytosol] + Trehalose 6-phosphate [cytosol] | several | - | unknown gene and acAMD-5_CDS_1828 and acAMD-5_CDS_2250 and unknown gene | -
rxn05610_c: D-mannose transport via PEP:Pyr PTS | Phosphoenolpyruvate [cytosol] + D-Mannose [extracellular] <=> Pyruvate [cytosol] + D-mannose-6-phosphate [cytosol] | several | - | acAMD-5_CDS_1828 and unknown genes and acAMD-5_CDS_2250 and unknown gene | -
rxn05655_c: sucrose transport via PEP:Pyr PTS | Phosphoenolpyruvate [cytosol] + Sucrose [extracellular] <=> Pyruvate [cytosol] + 6-Phosphosucrose [cytosol] | several | - | acAMD-5_CDS_1828 and acAMD-5_CDS_2250 and unknown genes | -
rxn05607_c: maltose transport via PEP:Pyr PTS | Phosphoenolpyruvate [cytosol] + Maltose [extracellular] <=> Pyruvate [cytosol] + maltose-6-phosphate [cytosol] | several | - | acAMD-5_CDS_1828 and acAMD-5_CDS_2250 and unknown genes | -
rxn05501_c: arbutin transport via PEP:Pyr PTS | Phosphoenolpyruvate [cytosol] + Ursin [extracellular] <=> Pyruvate [cytosol] + Arbutin-6P [cytosol] | several | - | acAMD-5_CDS_1828 and unknown gene and acAMD-5_CDS_2250 and unknown genes | -
rxn05158_c: sn-Glycerol ABC transport | H2O [cytosol] + ATP [cytosol] + Glycerol-3-phosphate [extracellular] => ADP [cytosol] + Phosphate [cytosol] + H+ [cytosol] + Glycerol-3-phosphate [cytosol] | several | 3.6.3.20, 7.6.2.j | acAMD-5_CDS_1439 or (acAMD-5_CDS_1440 or acAMD-5_CDS_1437) or (acAMD-5_CDS_1441 or acAMD-5_CDS_1504 or acAMD-5_CDS_1442) | -
rxn05596_c: potassium transport out via proton antiport | H+ [extracellular] + K+ [cytosol] <=> H+ [cytosol] + K+ [extracellular] | several | 2.A.37.-.- | acAMD-5_CDS_2277 or acAMD-5_CDS_2278 | -
rxn05539_c: Dipeptide transport via ABC system (cgly) | H2O [cytosol] + ATP [cytosol] + Cys-Gly [extracellular] => ADP [cytosol] + Phosphate [cytosol] + H+ [cytosol] + Cys-Gly [cytosol] | several | 3.6.3.23, 3.A.1.5.- | acAMD-5_CDS_2223 or acAMD-5_CDS_2226 or acAMD-5_CDS_2225 | -
rxn05541_c: Dipeptide transport via ABC system (ala-glu) | H2O [cytosol] + ATP [cytosol] + ala-L-glu-L [extracellular] => ADP [cytosol] + Phosphate [cytosol] + H+ [cytosol] + ala-L-glu-L [cytosol] | several | 3.A.1.5.- | acAMD-5_CDS_2223 or acAMD-5_CDS_2226 or acAMD-5_CDS_2225 | -
rxn05537_c: Dipeptide transport via ABC system (gly-asp) | H2O [cytosol] + ATP [cytosol] + gly-asp-L [extracellular] => ADP [cytosol] + Phosphate [cytosol] + H+ [cytosol] + gly-asp-L [cytosol] | several | 3.6.3.23 | acAMD-5_CDS_2223 or acAMD-5_CDS_2226 or acAMD-5_CDS_2225 | -
rxn10113_c: cytochrome oxidase bo3 (ubiquinol-8: 2.5 protons) | 0.5 O2 [cytosol] + 2.5 H+ [cytosol] + Ubiquinol-8 [cytosol] => H2O [cytosol] + 2.5 H+ [extracellular] + Ubiquinone-8 [cytosol] | several | - | unknown genes and acAMD-5_CDS_1427 and acAMD-5_CDS_1426 and unknown gene | -
rxn10043_c: cytochrome-c oxidase (H+/e- = 2) | 0.5 O2 [cytosol] + 6 H+ [cytosol] + 2 Cytochrome c2+ [cytosol] <=> H2O [cytosol] + 4 H+ [extracellular] + 2 Cytochrome c3+ [cytosol] | several | 1.9.3.1 | unknown gene and acAMD-5_CDS_1429 and acAMD-5_CDS_1417 and acAMD-5_CDS_1416 | -
rxn05543_c: Dipeptide transport via ABC system (ala-his) | H2O [cytosol] + ATP [cytosol] + Ala-His [extracellular] => ADP [cytosol] + Phosphate [cytosol] + H+ [cytosol] + Ala-His [cytosol] | several | 3.6.3.23, 3.A.1.5.- | acAMD-5_CDS_2223 or acAMD-5_CDS_2226 or acAMD-5_CDS_2225 | -
rxn12849_c: Gly-Leu ABC transporters | H2O [cytosol] + ATP [cytosol] + Gly-Leu [extracellular] => ADP [cytosol] + Phosphate [cytosol] + H+ [cytosol] + Gly-Leu [cytosol] | several | 3.A.1.5.- | acAMD-5_CDS_2223 or acAMD-5_CDS_2226 or acAMD-5_CDS_2225 | -
rxn05533_c: Dipeptide transport via ABC system (ala-asp) | H2O [cytosol] + ATP [cytosol] + ala-L-asp-L [extracellular] => ADP [cytosol] + Phosphate [cytosol] + H+ [cytosol] + ala-L-asp-L [cytosol] | several | 3.6.3.23, 3.A.1.5.- | acAMD-5_CDS_2223 or acAMD-5_CDS_2226 or acAMD-5_CDS_2225 | -
rxn10174_c: maltohexaose transport via ABC system | H2O [cytosol] + ATP [cytosol] + Maltohexaose [extracellular] => ADP [cytosol] + Phosphate [cytosol] + H+ [cytosol] + Maltohexaose [cytosol] | several | - | acAMD-5_CDS_1314 or acAMD-5_CDS_1313 or acAMD-5_CDS_1312 | -
rxn05540_c: Dipeptide transport via ABC system (ala-gln) | H2O [cytosol] + ATP [cytosol] + Ala-Gln [extracellular] => ADP [cytosol] + Phosphate [cytosol] + H+ [cytosol] + Ala-Gln [cytosol] | several | 3.6.3.23, 3.A.1.5.- | acAMD-5_CDS_2223 or acAMD-5_CDS_2226 or acAMD-5_CDS_2225 | -
rxn05179_c: L-Isoleucine-ABC transport | H2O [cytosol] + ATP [cytosol] + L-Isoleucine [extracellular] => ADP [cytosol] + Phosphate [cytosol] + H+ [cytosol] + L-Isoleucine [cytosol] | several | 3.6.3.22 | (acAMD-5_CDS_2485 or acAMD-5_CDS_1596) or (acAMD-5_CDS_2482 or acAMD-5_CDS_1592) or (acAMD-5_CDS_1594 or acAMD-5_CDS_2484) or (acAMD-5_CDS_1595 or acAMD-5_CDS_2483) or (acAMD-5_CDS_1593 or acAMD-5_CDS_2481) | -
rxn05466_c: Ammonia transport via diffusion | NH3 [extracellular] <=> NH3 [cytosol] | several | - | acAMD-5_CDS_2154 | -
rxn05161_c: L-Leucine-ABC transport | H2O [cytosol] + ATP [cytosol] + L-Leucine [extracellular] => ADP [cytosol] + Phosphate [cytosol] + H+ [cytosol] + L-Leucine [cytosol] | several | 3.6.3.22 | (acAMD-5_CDS_2485 or acAMD-5_CDS_1596) or (acAMD-5_CDS_2482 or acAMD-5_CDS_1592) or (acAMD-5_CDS_1594 or acAMD-5_CDS_2484) or (acAMD-5_CDS_1595 or acAMD-5_CDS_2483) or (acAMD-5_CDS_1593 or acAMD-5_CDS_2481) | -
rxn05201_c: Hypoxanthine ion-coupled transport | H+ [extracellular] + HYXN [extracellular] <=> H+ [cytosol] + HYXN [cytosol] | several | - | acAMD-5_CDS_1729 | -
rxn05223_c: Biotin ABC transporter | H2O [cytosol] + ATP [cytosol] + BIOT [extracellular] => ADP [cytosol] + Phosphate [cytosol] + H+ [cytosol] + BIOT [cytosol] | several | - | acAMD-5_CDS_1721 | -
rxn05534_c: Dipeptide transport via ABC system (gly-glu) | H2O [cytosol] + ATP [cytosol] + gly-glu-L [extracellular] => ADP [cytosol] + Phosphate [cytosol] + H+ [cytosol] + gly-glu-L [cytosol] | several | - | acAMD-5_CDS_2223 or acAMD-5_CDS_2226 or acAMD-5_CDS_2225 | -
rxn05150_c: Zinc-ABC transport | H2O [cytosol] + ATP [cytosol] + Zn2+ [extracellular] => ADP [cytosol] + Phosphate [cytosol] + Zn2+ [cytosol] + H+ [cytosol] | several | 3.A.1.15.-, 7.2.2.s | unknown gene and acAMD-5_CDS_979 and acAMD-5_CDS_2239 | -
rxn05547_c: Dipeptide transport via ABC system (gly-gln) | H2O [cytosol] + ATP [cytosol] + Gly-Gln [extracellular] => ADP [cytosol] + Phosphate [cytosol] + H+ [cytosol] + Gly-Gln [cytosol] | several | 3.6.3.23, 3.A.1.5.- | acAMD-5_CDS_2223 or acAMD-5_CDS_2226 or acAMD-5_CDS_2225 | -
rxn05546_c: Dipeptide transport via ABC system (gly-asn) | H2O [cytosol] + ATP [cytosol] + gly-asn-L [extracellular] => ADP [cytosol] + Phosphate [cytosol] + H+ [cytosol] + gly-asn-L [cytosol] | several | 3.A.1.5.- | acAMD-5_CDS_2223 or acAMD-5_CDS_2226 or acAMD-5_CDS_2225 | -
rxn05516_c: cadmium transport out via ABC system | H2O [cytosol] + ATP [cytosol] + Cd2+ [cytosol] => ADP [cytosol] + Phosphate [cytosol] + H+ [cytosol] + Cd2+ [extracellular] | several | 3.6.3.3, 3.6.3.46, 3.A.3.-.- | acAMD-5_CDS_2007 | -
rxn05608_c: Maltotriose transport via ABC system | H2O [cytosol] + ATP [cytosol] + Amylotriose [extracellular] => ADP [cytosol] + Phosphate [cytosol] + H+ [cytosol] + Amylotriose [cytosol] | several | 3.6.3.18 | acAMD-5_CDS_1313 and acAMD-5_CDS_1314 and unknown gene and acAMD-5_CDS_1312 | -
rxn10343_c: Mercury (Hg+2) ABC transporter | H2O [cytosol] + ATP [cytosol] + Hg2+ [cytosol] => ADP [cytosol] + Phosphate [cytosol] + H+ [cytosol] + Hg2+ [extracellular] | several | - | acAMD-5_CDS_2007 | -
rxn05542_c: Dipeptide transport via ABC system (ala-gly) | H2O [cytosol] + ATP [cytosol] + L-alanylglycine [extracellular] => ADP [cytosol] + Phosphate [cytosol] + H+ [cytosol] + L-alanylglycine [cytosol] | several | 3.6.3.23, 3.A.1.5.- | acAMD-5_CDS_2223 or acAMD-5_CDS_2226 or acAMD-5_CDS_2225 | -
rxn05209_c: Proton sodium antiport | H+ [cytosol] + Na+ [extracellular] <=> H+ [extracellular] + Na+ [cytosol] | several | - | acAMD-5_CDS_2032 | -
rxn05535_c: Dipeptide transport via ABC system (gly-met) | H2O [cytosol] + ATP [cytosol] + Gly-Met [extracellular] => ADP [cytosol] + Phosphate [cytosol] + H+ [cytosol] + Gly-Met [cytosol] | several | 3.6.3.23, 3.A.1.5.- | acAMD-5_CDS_2223 or acAMD-5_CDS_2226 or acAMD-5_CDS_2225 | -
rxn10344_c: Lead (Pb+2) ABC transporter | H2O [cytosol] + ATP [cytosol] + Pb [cytosol] => ADP [cytosol] + Phosphate [cytosol] + H+ [cytosol] + Pb [extracellular] | several | - | acAMD-5_CDS_2007 | -
rxn10474_c: cobalt transport in/out via permease (no H+) | Co2+ [cytosol] <=> Co2+ [extracellular] | several | - | acAMD-5_CDS_1994 | -
rxn05170_c: Maltose-ABC transport | H2O [cytosol] + ATP [cytosol] + Maltose [extracellular] => ADP [cytosol] + Phosphate [cytosol] + H+ [cytosol] + Maltose [cytosol] | several | 3.6.3.18, 3.6.3.19, 3.A.1.1.- | acAMD-5_CDS_1313 and acAMD-5_CDS_1314 and acAMD-5_CDS_1312 | -
rxn12850_c: Gly-Phe ABC transporters | H2O [cytosol] + ATP [cytosol] + Gly-Phe [extracellular] => ADP [cytosol] + Phosphate [cytosol] + H+ [cytosol] + Gly-Phe [cytosol] | several | 3.A.1.5.- | acAMD-5_CDS_2223 or acAMD-5_CDS_2226 or acAMD-5_CDS_2225 | -
rxn05163_c: Putrescine-ABC transport | H2O [cytosol] + ATP [cytosol] + Putrescine [extracellular] => ADP [cytosol] + Phosphate [cytosol] + H+ [cytosol] + Putrescine [cytosol] | several | 3.6.3.31 | unknown gene and acAMD-5_CDS_2181 and acAMD-5_CDS_2182 and unknown genes and acAMD-5_CDS_2183 | -
rxn05545_c: Dipeptide transport via ABC system (ala-thr) | H2O [cytosol] + ATP [cytosol] + ala-L-Thr-L [extracellular] => ADP [cytosol] + Phosphate [cytosol] + H+ [cytosol] + ala-L-Thr-L [cytosol] | several | 3.A.1.5.- | acAMD-5_CDS_2223 or acAMD-5_CDS_2226 or acAMD-5_CDS_2225 | -
rxn05538_c: Dipeptide transport via ABC system (gly-pro-L) | H2O [cytosol] + ATP [cytosol] + gly-pro-L [extracellular] => ADP [cytosol] + Phosphate [cytosol] + H+ [cytosol] + gly-pro-L [cytosol] | several | 3.A.1.5.- | acAMD-5_CDS_2223 or acAMD-5_CDS_2226 or acAMD-5_CDS_2225 | -
rxn10481_c: Copper transport via ABC system | H2O [cytosol] + ATP [cytosol] + Cu2+ [extracellular] => ADP [cytosol] + Phosphate [cytosol] + Cu2+ [cytosol] + H+ [cytosol] | several | - | acAMD-5_CDS_2007 | -
rxn05528_c: Copper export via ATPase | H2O [cytosol] + ATP [cytosol] + Cu2+ [cytosol] => ADP [cytosol] + Phosphate [cytosol] + Cu2+ [extracellular] + H+ [cytosol] | several | 3.6.3.-, 3.6.3.4, 3.A.3.-.- | acAMD-5_CDS_2007 | -